One subsystem of PJ (cumbof/muODE), a genome-scale metabolic model of an organism or community that the file does not name: 3 reactions and 1 gene.

1. 3-oxoadipate:NAD+ oxidoreductase, EC 1.3.1.32
   H+ + NADH + Maleylacetate → NAD + 3-Oxoadipate  (cytosol)
   Genes: CP102285_1_1276
   KEGG R02988; MetaNetX MNXR107871

2. 3-oxoadipate:NADP+ oxidoreductase, EC 1.3.1.32
   H+ + NADPH + Maleylacetate → NADP + 3-Oxoadipate  (cytosol)
   Genes: CP102285_1_1276
   KEGG R02989; MetaNetX MNXR107872

3. maleylacetate reductase, EC 1.3.1.32
   H+ + NADH + 5-Methylmaleylacetate → NAD + 2-Methyl-3-oxoadipate  (cytosol)
   Genes: CP102285_1_1276

Subsystem: 2,4,5-trichlorophenoxyacetate degradation